One subsystem of B_bin.2 (SizheQiu/OralMicroIX), a genome-scale metabolic model of an organism or community that the file does not name: 3 reactions and 3 genes.
The model file names no subsystems; reactions are grouped by the subsystem or pathway that their identifiers have in BiGG, VMH, KEGG or MetaCyc, so a group may be only a fragment of its pathway.

reaction | equation | compartment | EC | gene rule | PMID
Acid phosphatase (FMN) | FMN C17H19N4O9P + H2O => Phosphate + Riboflavin C17H20N4O6 | cytosol | 3.1.3.102, 3.1.3.2 | k141_329199_length_4758_cov_11_0000_2 | -
GTP cyclohydrolase II | GTP + 3 H2O => 2 5 Diamino 6 hydroxy 4 5 phosphoribosylamino pyrimidine + Formate + 2 H+ + Diphosphate | cytosol | - | k141_1348487_length_10455_cov_8_0000_8 | -
Diaminohydroxyphosphoribosylaminopyrimidine deaminase | 2 5 Diamino 6 hydroxy 4 5 phosphoribosylamino pyrimidine + H2O + H+ => 5-Amino-6-(5'-phosphoribosylamino)uracil + Ammonium | cytosol | - | k141_1348487_length_10455_cov_8_0000_10 | -

Genes: k141_329199_length_4758_cov_11_0000_2, k141_1348487_length_10455_cov_8_0000_10, k141_1348487_length_10455_cov_8_0000_8

Subsystem: Riboflavin metabolism